One subsystem of ViNE (diCenzo-GC/ViNE_Reconstruction), a genome-scale metabolic model of an organism or community that the file does not name: 4 reactions and 8 genes.

reaction | equation | compartment | EC | gene rule | PMID
L-ascorbate peroxidase | Leave_HYDROGEN-PEROXIDE[H] + 2 Leave_ASCORBATE[H] -> 2 Leave_WATER[H] + 2 Leave_CPD-318[H] | H | - | Leave_MtrunA17Chr5g0405731 or Leave_MtrunA17Chr3g0124821 or Leave_MtrunA17Chr4g0037131 or Leave_MtrunA17Chr4g0030171 | -
L-ascorbate peroxidase | Leave_HYDROGEN-PEROXIDE[X] + 2 Leave_ASCORBATE[X] -> 2 Leave_WATER[X] + 2 Leave_CPD-318[X] | compartment X | - | Leave_MtrunA17Chr5g0405731 or Leave_MtrunA17Chr4g0037131 | -
L-ascorbate peroxidase | Root_HYDROGEN-PEROXIDE[H] + 2 Root_ASCORBATE[H] -> 2 Root_WATER[H] + 2 Root_CPD-318[H] | H | - | Root_MtrunA17Chr5g0405731 or Root_MtrunA17Chr3g0124821 or Root_MtrunA17Chr4g0037131 or Root_MtrunA17Chr4g0030171 | -
L-ascorbate peroxidase | Root_HYDROGEN-PEROXIDE[X] + 2 Root_ASCORBATE[X] -> 2 Root_WATER[X] + 2 Root_CPD-318[X] | compartment X | - | Root_MtrunA17Chr5g0405731 or Root_MtrunA17Chr4g0037131 | -

Genes: Leave_MtrunA17Chr5g0405731, Leave_MtrunA17Chr3g0124821, Leave_MtrunA17Chr4g0037131, Leave_MtrunA17Chr4g0030171, Root_MtrunA17Chr5g0405731, Root_MtrunA17Chr3g0124821, Root_MtrunA17Chr4g0037131, Root_MtrunA17Chr4g0030171

Subsystem: ascorbate glutathione cycle